Path2Models BMID000000142181: Taurine and hypotaurine metabolism
Organism: Ilumatobacter coccineum YM16-304
4 reactions and 11 genes.
The model assigns no subsystems; reactions are grouped by the KEGG pathway of their KEGG reaction, so a group may be only a fragment of its pathway. Arrows are two-way because the pipeline did not curate directions.

- H2O + L-alanine zwitterion + NAD(+) <=> H(+) + NADH(2-) + NH4(+) + pyruvate in the intracellular. L-Alanine:NAD+ oxidoreductase (deaminating) (EC 1.4.1.1), encoded by YM304_22440 or YM304_07780.
- H2O + NAD(+) + L-glutamate <=> H(+) + NADH(2-) + NH4(+) + 2-oxoglutarate in the intracellular. L-glutamate:NAD+ oxidoreductase (deaminating) (EC 1.4.1.2, 1.4.1.3, 1.4.1.4), encoded by YM304_00590 or YM304_31980 or YM304_20060 or YM304_24460 or YM304_24470.
- CO(2) + ammonioacetaldehyde + succinate(2-) + HSO(3)(-) <=> 2-oxoglutarate + taurine + dioxygen in the intracellular. Taurine, 2-oxoglutarate:O2 oxidoreductase (sulfite-forming) (EC 1.14.11.17), encoded by YM304_00680 or YM304_29010 or YM304_41040.
- taurine + (5-L-Glutamyl)-peptide <=> a peptide + 5-Glutamyl-taurine in the intracellular. (5-L-glutamyl)-peptide:taurine 5-glutamyltransferase (EC 2.3.2.2), encoded by YM304_25450.

Genes: YM304_22440, YM304_07780, YM304_00590, YM304_31980, YM304_20060, YM304_24460, YM304_24470, YM304_00680, YM304_29010, YM304_41040, YM304_25450